thiamine diphosphate biosynthesis III (Staphylococcus) in an organism or community that the file does not name
Subsystem of GCA_900106755.1 (dienerlab/2026_strain_course), a genome-scale metabolic model of an organism or community that the file does not name. It holds 3 reactions and 6 genes.

reaction | equation | compartment | EC | gene rule | PMID
2-methyl-4-amino-5-hydroxymethylpyrimidine-diphosphate:4-methyl-5-(2-phosphoethyl)-thiazole 2-methyl-4-aminopyridine-5-methenyltransferase | 4-Methyl-5--2-phosphoethyl-thiazole + 4-Amino-2-methyl-5-diphosphomethylpyrimidine -> PPi + Thiamine phosphate | cytosol | 2.5.1.3 | FNNN01000040_1_16 | -
thiamin monophosphate phosphohydrolase | H2O + Thiamine phosphate -> Phosphate + Thiamin | cytosol | 3.1.3.2, 3.1.3.1 | FNNN01000009_1_72 or FNNN01000014_1_83 or FNNN01000017_1_73 or FNNN01000020_1_78 or FNNN01000041_1_12 | -
thiamine-phosphate diphosphorylase | H+ + 4-Amino-2-methyl-5-diphosphomethylpyrimidine + 2-(2-Carboxy-4-methylthiazol-5-yl)ethyl phosphate -> CO2 + PPi + Thiamine phosphate | cytosol | 2.5.1.3 | FNNN01000040_1_16 | -